L-histidine degradation II in an organism or community that the file does not name
Subsystem of GCA_025147325.1 (dienerlab/2026_strain_course), a genome-scale metabolic model of an organism or community that the file does not name. It holds 3 reactions and 3 genes.

1. L-histidine ammonia-lyase (urocanate-forming), EC 4.3.1.3
   L-Histidine -> NH3 + Urocanate  (cytosol)
   Genes: CP102262_1_331 or CP102262_1_333

2. 4,5-Dihydro-4-oxo-5-imidazolepropanoate hydro-lyase, EC 4.2.1.49
   H2O + Urocanate -> H+ + 4-Imidazolone-5-propanoate  (cytosol)
   Genes: CP102262_1_335

3. 4-imidazolone-5-propanoate amidohydrolase, EC 3.5.2.7
   H+ + H2O + 4-Imidazolone-5-propanoate -> N-Formimino-L-glutamate  (cytosol)
   Genes: CP102262_1_333

Genes: CP102262_1_331, CP102262_1_333, CP102262_1_335